One subsystem of AGORA 1.03 Clostridium sartagoforme AAU1, a genome-scale metabolic model of Clostridium sartagoforme AAU1: 5 reactions and 4 genes.

reaction | equation | compartment | EC | gene rule | PMID
4-Hydroxy-L-threonine synthase | H2O + O-Phospho-4-hydroxy-L-threonine → 4-Hydroxy-L-threonine + phosphate | cytosol | 4.2.3, 4.2.3.1 | g.31085.CDS.1606 | -
Erythrose 4-phosphate dehydrogenase | D-Erythrose 4-phosphate + H2O + NAD+ ⇌ 4-Phospho-D-erythronate + 2 H+ + NADH | cytosol | 1.2.1.72 | g.31085.CDS.3626 | -
Pyridoxamine Kinase | ATP + Pyridoxamine → ADP + H+ + Pyridoxamine 5-phosphate | cytosol | 2.7.1.35 | g.31085.CDS.3033 or g.31085.CDS.1726 | -
Pyridoxal Kinase | ATP + Pyridoxal → ADP + H+ + Pyridoxal 5-phosphate | cytosol | 2.7.1.35 | g.31085.CDS.3033 or g.31085.CDS.1726 | -
Pyridoxine Kinase | ATP + Pyridoxine → ADP + H+ + Pyridoxine 5-phosphate | cytosol | 2.7.1.35 | g.31085.CDS.3033 or g.31085.CDS.1726 | -

Subsystem: Vitamin B6 metabolism